# Cardiolipin Biosynthesis CL(16:0/i-16:0/i-19:0/i-22:0) (SMP0283033)

Organism: Mus musculus
Category: Metabolite Pathway / Metabolic

## Description
Cardiolipin (CL) is an important component of the inner mitochondrial membrane where it constitutes about 20% of the total lipid composition. It is essential for the optimal function of numerous enzymes that are involved in mitochondrial energy metabolism (Wikipedia). Cardiolipin biosynthesis occurs mainly in the mitochondria, but there also exists an alternative synthesis route for CDP-diacylglycerol that takes place in the endoplasmic reticulum. This second route may supplement this pathway. All membrane-localized enzymes are coloured dark green in the image. First, dihydroxyacetone phosphate (or glycerone phosphate) from glycolysis is used by the cytosolic enzyme glycerol-3-phosphate dehydrogenase [NAD(+)] to synthesize sn-glycerol 3-phosphate. Second, the mitochondrial outer membrane enzyme glycerol-3-phosphate acyltransferase esterifies an acyl-group to the sn-1 position of sn-glycerol 3-phosphate to form 1-acyl-sn-glycerol 3-phosphate (lysophosphatidic acid or LPA). Third, the enzyme 1-acyl-sn-glycerol-3-phosphate acyltransferase converts LPA into phosphatidic acid (PA or 1,2-diacyl-sn-glycerol 3-phosphate) by esterifying an acyl-group to the sn-2 position of the glycerol backbone. PA is then transferred to the inner mitochondrial membrane to continue cardiolipin synthesis. Fourth, magnesium-dependent phosphatidate cytidylyltransferase catalyzes the conversion of PA into CDP-diacylglycerol. Fifth, CDP-diacylglycerol--glycerol-3-phosphate 3-phosphatidyltransferase synthesizes phosphatidylglycerophosphate (PGP). Sixth, phosphatidylglycerophosphatase and protein-tyrosine phosphatase dephosphorylates PGP to form phosphatidylglycerol (PG). Last, cardiolipin synthase catalyzes the synthesis of cardiolipin by transferring a phosphatidyl group from a second CDP-diacylglycerol to PG. It requires a divalent metal cation cofactor.

## Reactions among these elements
1. Dihydroxyacetone phosphate + NADH => Glycerol 3-phosphate + NAD; catalyst: Glycerol-3-phosphate dehydrogenase [NAD(+)], cytoplasmic (Gpd1)

## Proteins
Glycerol-3-phosphate dehydrogenase [NAD(+)], cytoplasmic (Gpd1, P13707); Glycerol-3-phosphate dehydrogenase [NAD(+)], cytoplasmic (Gpd1, Q5DTS5); 1-Acyl-sn-glycerol-3-phosphate acyltransferase epsilon (Agpat5, Q9D1E8); 1-acyl-sn-glycerol-3-phosphate acyltransferase epsilon (Agpat5, Q8CGN6); Phosphatidate cytidylyltransferase 2 (Cds2, Q99L43); Phosphatidate cytidylyltransferase 2 (Cds2, Q6NSU1); CDP-diacylglycerol--glycerol-3-phosphate 3-phosphatidyltransferase, mitochondrial (Pgs1, Q8BHF7); CDP-diacylglycerol--glycerol-3-phosphate 3-phosphatidyltransferase, mitochondrial (Pgs1, Q8R4R7); Phosphatidylglycerophosphatase and protein-tyrosine phosphatase 1 (Ptpmt1, Q66GT5); Phosphatidylglycerophosphatase and protein-tyrosine phosphatase 1 (Ptpmt1, Q9D622); Glycerol-3-phosphate acyltransferase; Cardiolipin synthase

## Genes in the diagram
Gpam, Crls1

## Metabolites
CDP-DG(i-19:0/i-22:0); Coenzyme A; Cytidine monophosphate; Cytidine triphosphate; Dihydroxyacetone phosphate; Glycerol 3-phosphate; Hydrogen Ion; Isohexadecanoyl-CoA; LysoPA(16:0/0:0); NAD; NADH; PG(16:0/16:0); Phosphate; Pyrophosphate; Water

## References
PMID 3027100, PMID 3755721, PMID 3015943, PMID 1721057, PMID 16682971, PMID 16141072